Polycyclic aromatic hydrocarbon degradation in Nostoc punctiforme (strain ATCC 29133 / PCC 73102)
Subsystem of Path2Models BMID000000140371, a genome-scale metabolic model of Nostoc punctiforme (strain ATCC 29133 / PCC 73102). It holds 4 reactions and 6 genes.
The model assigns no subsystems; reactions are grouped by the KEGG pathway of their KEGG reaction, so a group may be only a fragment of its pathway. Arrows are two-way because the pipeline did not curate directions.

- 2 H(+) + 3-carboxy-cis,cis-muconate(3-) ⇌ 3,4-dihydroxybenzoate + dioxygen in the intracellular. Protocatechuate:oxygen 3,4-oxidoreductase (decyclizing) (EC 1.13.11.3), no gene assigned.
- 2 H(+) + NADH(2-) + salicylate + dioxygen ⇌ CO(2) + catechol + H2O + NAD(+) in the intracellular. salicylate,NADH:oxygen oxidoreductase (1-hydroxylating, decarboxylating) (EC 1.14.13.1), encoded by Npun_R2246 or MetaCyc_GJNP_2180_MONOMER.
- 2 H(+) + NADH(2-) + 1-hydroxy-2-naphthoate + dioxygen ⇌ CO(2) + H2O + NAD(+) + naphthalene-1,2-diol in the intracellular. 1-hydroxy-2-naphthoate,NADH:oxygen oxidoreductase (2-hydroxylating, decarboxylating) (EC 1.14.13.1, 1.14.13.135), encoded by Npun_R2246.
- H(+) + NADH(2-) + phthalate(2-) + dioxygen ⇌ cis-4,5-dihydroxycyclohexa-2,6-diene-1,2-dicarboxylate(2-) + NAD(+) in the intracellular. Phthalate,NADH:oxygen oxidoreductase (4,5-hydroxylating) (EC 1.14.12.7), encoded by MetaCyc_GJNP_573_MONOMER or MetaCyc_GJNP_1655_MONOMER or MetaCyc_GJNP_1883_MONOMER or MetaCyc_GJNP_4571_MONOMER.

Genes: Npun_R2246, MetaCyc_GJNP_2180_MONOMER, MetaCyc_GJNP_573_MONOMER, MetaCyc_GJNP_1655_MONOMER, MetaCyc_GJNP_1883_MONOMER, MetaCyc_GJNP_4571_MONOMER